# Cardiolipin Biosynthesis CL(15:0/20:0/i-20:0/22:0) (SMP0662695)

Organism: Rattus norvegicus
Category: Metabolite Pathway / Metabolic
Propagated by homology from SMP0222181

## Summary
Cardiolipin (CL) is an important component of the inner mitochondrial membrane where it constitutes about 20% of the total lipid composition. It is essential for the optimal function of numerous enzymes that are involved in mitochondrial energy metabolism (Wikipedia). Cardiolipin biosynthesis occurs mainly in the mitochondria, but there also exists an alternative synthesis route for CDP-diacylglycerol that takes place in the endoplasmic reticulum. This second route may supplement this pathway. All membrane-localized enzymes are coloured dark green in the image. First, dihydroxyacetone phosphate (or glycerone phosphate) from glycolysis is used by the cytosolic enzyme glycerol-3-phosphate dehydrogenase [NAD(+)] to synthesize sn-glycerol 3-phosphate. Second, the mitochondrial outer membrane enzyme glycerol-3-phosphate acyltransferase esterifies an acyl-group to the sn-1 position of sn-glycerol 3-phosphate to form 1-acyl-sn-glycerol 3-phosphate (lysophosphatidic acid or LPA). Third, the enzyme 1-acyl-sn-glycerol-3-phosphate acyltransferase converts LPA into phosphatidic acid (PA or 1,2-diacyl-sn-glycerol 3-phosphate) by esterifying an acyl-group to the sn-2 position of the glycerol backbone. PA is then transferred to the inner mitochondrial membrane to continue cardiolipin synthesis. Fourth, magnesium-dependent phosphatidate cytidylyltransferase catalyzes the conversion of PA into CDP-diacylglycerol. Fifth, CDP-diacylglycerol--glycerol-3-phosphate 3-phosphatidyltransferase synthesizes phosphatidylglycerophosphate (PGP). Sixth, phosphatidylglycerophosphatase and protein-tyrosine phosphatase dephosphorylates PGP to form phosphatidylglycerol (PG). Last, cardiolipin synthase catalyzes the synthesis of cardiolipin by transferring a phosphatidyl group from a second CDP-diacylglycerol to PG. It requires a divalent metal cation cofactor.

## References
PMID 15057822, PMID 22673903, PMID 15489334, PMID 15632090